One subsystem of Path2Models BMID000000141320, a genome-scale metabolic model of Syntrophobotulus glycolicus (strain DSM 8271 / FlGlyR): 11 reactions and 12 genes.
The model assigns no subsystems; reactions are grouped by the KEGG pathway of their KEGG reaction, so a group may be only a fragment of its pathway. Arrows are two-way because the pipeline did not curate directions.

- 3-oxopropanoate + L-glutamate <-> beta-alanine zwitterion + 2-oxoglutarate in the intracellular. beta-alanine:2-oxoglutarate aminotransferase (EC 2.6.1.19, 2.6.1.55), encoded by Sgly_1374.
- 3-oxopropanoate + L-alanine zwitterion <-> beta-alanine zwitterion + pyruvate in the intracellular. L-Alanine:3-oxopropanoate aminotransferase (EC 2.6.1.18), encoded by Sgly_1374.
- H(+) + malonyl-CoA(5-) + ADP + phosphate <-> acetyl-CoA(4-) + ATP + bicarbonate in the intracellular. Acetyl-CoA:carbon-dioxide ligase (ADP-forming) (EC 6.4.1.2), encoded by Sgly_3027 or Sgly_3028 or Sgly_3029 or Sgly_3031.
- formate + propionyl-CoA(4-) <-> CoA + 2-oxobutanoate in the intracellular. propanoyl-CoA:formate C-propanoyltransferase (EC 2.3.1.54), encoded by Sgly_2390 or Sgly_2533.
- NH4(+) + 2-oxobutanoate <-> 1-aminocyclopropanecarboxylic acid zwitterion + H2O in the intracellular. 1-aminocyclopropane-1-carboxylate aminohydrolase (isomerizing) (EC 3.5.99.7), encoded by MetaCyc_GHJ4_983_MONOMER.
- H(+) + AMP + propionyl-CoA(4-) <-> CoA + propanoyl-AMP(1-) in the intracellular. Propionyladenylate:CoA propionyltransferase (EC 6.2.1.1, 6.2.1.17), encoded by Sgly_2201.
- H(+) + ATP + propionate <-> diphosphate(3-) + propanoyl-AMP(1-) in the intracellular. ATP:propanoate adenylyltransferase (EC 2.8.3.1, 6.2.1.1, 6.2.1.17), encoded by Sgly_2201.
- ATP + propionate <-> propanoyl phosphate + ADP in the intracellular. ATP:propanoate phosphotransferase (EC 2.7.2.1, 2.7.2.15), encoded by Sgly_2317.
- H(+) + NADH(2-) + propanal <-> propan-1-ol + NAD(+) in the intracellular. Propane-1,3-diol:NAD+ 1-oxidoreductase (EC 1.1.1.1, 1.1.1.202), no gene assigned.
- ADP + phosphate + succinyl-CoA(5-) <-> CoA + succinate(2-) + ATP in the intracellular. Succinate:CoA ligase (ADP-forming) (EC 6.2.1.4, 6.2.1.5), encoded by Sgly_2192 or Sgly_2194.
- H(+) + CoA + succinate(2-) + GTP <-> GDP(2-) + phosphate + succinyl-CoA(5-) in the intracellular. Succinate:CoA ligase (GDP-forming) (EC 6.2.1.4), encoded by Sgly_2192 or Sgly_2194.

Genes: Sgly_2192, Sgly_2194, Sgly_1374, Sgly_3027, Sgly_3028, Sgly_3029, Sgly_3031, Sgly_2390, Sgly_2533, Sgly_2201, Sgly_2317, MetaCyc_GHJ4_983_MONOMER

Subsystem: Propanoate metabolism